A KEGG organism pathway
Organism: Corynebacterium felinum (Prokaryotes > Bacteria > Actinomycetota > Corynebacterium) (part 3 of 5)
Derived from the reference map by orthology, which does not show that the pathway is active here.

[Reaction sequence 43]
3. Precorrin 3A <=> Precorrin 3B. Precorrin 3A + Oxygen + NADH + H+ <=> Precorrin 3B + NAD+ + H2O (R05217, EC 1.14.13.83). Catalysed by precorrin-3B synthase: CFELI_06840.
4. Precorrin 3B <=> Precorrin 4. S-Adenosyl-L-methionine + Precorrin 3B <=> S-Adenosyl-L-homocysteine + Precorrin 4 (R05180, EC 2.1.1.131). Catalysed by precorrin-2 C20-methyltransferase / precorrin-3B C17-methyltransferase: cobJ.
5. Precorrin 4 <=> Precorrin 5. S-Adenosyl-L-methionine + Precorrin 4 <=> S-Adenosyl-L-homocysteine + Precorrin 5 (R05181, EC 2.1.1.133). Catalysed by precorrin-4/cobalt-precorrin-4 C11-methyltransferase: cobM (CFELI_06875).
6. Precorrin 5 <=> Precorrin 6X. Precorrin 6X + Acetate + S-Adenosyl-L-homocysteine <=> Precorrin 5 + S-Adenosyl-L-methionine + H2O (R05219, EC 2.1.1.152). Catalysed by precorrin-6A synthase: cobI (CFELI_03760).
7. Precorrin 6X <=> Precorrin 6Y. Precorrin 6Y + NADP+ <=> Precorrin 6X + NADPH + H+ (R05150, EC 1.3.1.54). Catalysed by precorrin-6A/cobalt-precorrin-6A reductase: cobK (CFELI_06870).
8. Precorrin 6Y <=> Precorrin 8X. 2 S-Adenosyl-L-methionine + Precorrin 6Y <=> 2 S-Adenosyl-L-homocysteine + Precorrin 8X + CO2 (R05149, EC 2.1.1.132). Catalysed by precorrin-6B C5,15-methyltransferase / cobalt-precorrin-6B C5,C15-methyltransferase: cobL (CFELI_06880).
9. Precorrin 8X <=> Hydrogenobyrinate (R05177, EC 5.4.99.61). Catalysed by precorrin-8X/cobalt-precorrin-8 methylmutase: cobH (CFELI_06845).
10. Hydrogenobyrinate <=> Hydrogenobyrinate a,c diamide. Hydrogenobyrinate + 2 L-Glutamine + 2 ATP + 2 H2O <=> Hydrogenobyrinate a,c diamide + 2 Orthophosphate + 2 L-Glutamate + 2 ADP (R05224, EC 6.3.5.9). Catalysed by cobyrinic acid a,c-diamide synthase: cobB2 (CFELI_08460).
11. Hydrogenobyrinate a,c diamide <=> Cob(II)yrinate a,c diamide. Hydrogenobyrinate a,c diamide + Cobalt ion + ATP + H2O <=> Cob(II)yrinate a,c diamide + Orthophosphate + ADP + H+ (R05227, EC 6.6.1.2). Catalysed by cobaltochelatase CobN: cobN (CFELI_06835).

[Reaction sequence 44 (genes listed for only part of it)]
1. L-Aspartate <=> 4-Phospho-L-aspartate. Reaction R00480 (lysC), as in step 1 of reaction sequence 8.
2. 4-Phospho-L-aspartate <=> L-Aspartate 4-semialdehyde. Reaction R02291 (asd), as in step 2 of reaction sequence 8.
3. L-Aspartate 4-semialdehyde <=> (2S,4S)-4-Hydroxy-2,3,4,5-tetrahydrodipicolinate. L-Aspartate 4-semialdehyde + Pyruvate <=> (2S,4S)-4-Hydroxy-2,3,4,5-tetrahydrodipicolinate + H2O (R10147, EC 4.3.3.7). Catalysed by 4-hydroxy-tetrahydrodipicolinate synthase: yagE (CFELI_04060), dapA (CFELI_08270).
4. (2S,4S)-4-Hydroxy-2,3,4,5-tetrahydrodipicolinate <=> 2,3,4,5-Tetrahydrodipicolinate. 2,3,4,5-Tetrahydrodipicolinate + NAD+ + H2O <=> (2S,4S)-4-Hydroxy-2,3,4,5-tetrahydrodipicolinate + NADH + H+ (R04198, EC 1.17.1.8). Catalysed by 4-hydroxy-tetrahydrodipicolinate reductase: dapB (CFELI_08280). Alternatively: 2,3,4,5-Tetrahydrodipicolinate + NADP+ + H2O <=> (2S,4S)-4-Hydroxy-2,3,4,5-tetrahydrodipicolinate + NADPH + H+ (R04199, EC 1.17.1.8). Catalysed by 4-hydroxy-tetrahydrodipicolinate reductase: dapB.
5. 2,3,4,5-Tetrahydrodipicolinate <=> N-Succinyl-2-L-amino-6-oxoheptanedioate. Succinyl-CoA + 2,3,4,5-Tetrahydrodipicolinate + H2O <=> CoA + N-Succinyl-2-L-amino-6-oxoheptanedioate (R04365, EC 2.3.1.117). Catalysed by 2,3,4,5-tetrahydropyridine-2,6-dicarboxylate N-succinyltransferase: dapD1 (CFELI_04775), dapD2 (CFELI_04785).
6. N-Succinyl-2-L-amino-6-oxoheptanedioate <=> N-Succinyl-LL-2,6-diaminoheptanedioate. N-Succinyl-LL-2,6-diaminoheptanedioate + 2-Oxoglutarate <=> N-Succinyl-2-L-amino-6-oxoheptanedioate + L-Glutamate (R04475, EC 2.6.1.17). Catalysed by acetylornithine/N-succinyldiaminopimelate aminotransferase: argD.
7. N-Succinyl-LL-2,6-diaminoheptanedioate <=> LL-2,6-Diaminoheptanedioate. N-Succinyl-LL-2,6-diaminoheptanedioate + H2O <=> Succinate + LL-2,6-Diaminoheptanedioate (R02734, EC 3.5.1.18). Catalysed by succinyl-diaminopimelate desuccinylase: dapE2 (CFELI_04790).
8. LL-2,6-Diaminoheptanedioate <=> meso-2,6-Diaminoheptanedioate. Reaction R02735. No gene is listed for this step.
9. meso-2,6-Diaminoheptanedioate <=> L-Lysine. meso-2,6-Diaminoheptanedioate <=> L-Lysine + CO2 (R00451, EC 4.1.1.20). Catalysed by diaminopimelate decarboxylase: lysA (CFELI_05180).

[Reaction sequence 45 (genes listed for only part of it)]
1. L-Glutamate <=> L-Glutamyl-tRNA(Glu). tRNA(Glu) + L-Glutamate + ATP <=> L-Glutamyl-tRNA(Glu) + Diphosphate + AMP (R05578, EC 6.1.1.17). Catalysed by glutamyl-tRNA synthetase: gluQ (CFELI_00885), gltX (CFELI_05685).
2. L-Glutamyl-tRNA(Glu) <=> (S)-4-Amino-5-oxopentanoate. L-Glutamyl-tRNA(Glu) + NADPH + H+ <=> (S)-4-Amino-5-oxopentanoate + tRNA(Glu) + NADP+ (R04109, EC 1.2.1.70). Catalysed by glutamyl-tRNA reductase: hemA (CFELI_01330).
3. (S)-4-Amino-5-oxopentanoate <=> 5-Aminolevulinate. 5-Aminolevulinate <=> (S)-4-Amino-5-oxopentanoate (R02272, EC 5.4.3.8). Catalysed by glutamate-1-semialdehyde 2,1-aminomutase: hemL2 (CFELI_01370).
4. 5-Aminolevulinate <=> Porphobilinogen. 2 5-Aminolevulinate <=> Porphobilinogen + 2 H2O (R00036, EC 4.2.1.24). Catalysed by porphobilinogen synthase: hemB (CFELI_01345).
5. Porphobilinogen <=> Hydroxymethylbilane. 4 Porphobilinogen + H2O <=> Hydroxymethylbilane + 4 Ammonia (R00084, EC 2.5.1.61). Catalysed by hydroxymethylbilane synthase: hemC (CFELI_01335).
6. Hydroxymethylbilane <=> Uroporphyrinogen III. Reaction R03165. No gene is listed for this step.
7. Uroporphyrinogen III <=> Coproporphyrinogen III. Uroporphyrinogen III <=> Coproporphyrinogen III + 4 CO2 (R03197, EC 4.1.1.37). Catalysed by uroporphyrinogen decarboxylase: hemE (CFELI_01360).
8. Coproporphyrinogen III <=> Protoporphyrinogen IX. Reaction R03220 or R06895. No gene is listed for this step.
9. Protoporphyrinogen IX <=> Protoporphyrin. Protoporphyrinogen IX + 3 Oxygen <=> Protoporphyrin + 3 Hydrogen peroxide (R03222, EC 1.3.3.4). Catalysed by protoporphyrinogen/coproporphyrinogen III oxidase: hemY (CFELI_01365).
10. Protoporphyrin <=> Heme. Protoporphyrin + Fe2+ <=> Heme + 2 H+ (R00310, EC 4.98.1.1). Catalysed by protoporphyrin/coproporphyrin ferrochelatase: hemH (CFELI_07150).

[Reaction sequence 46 (genes listed for only part of it)]
1. Acetyl-CoA <=> Pyruvate. Reaction R01196 or R10866. No gene is listed for this step.
2. Pyruvate <=> Phosphoenolpyruvate. Reaction R00199 or R00206. No gene is listed for this step.
3. Phosphoenolpyruvate <=> Oxaloacetate. Orthophosphate + Oxaloacetate <=> H2O + Phosphoenolpyruvate + CO2 (R00345, EC 4.1.1.31). Catalysed by phosphoenolpyruvate carboxylase: ppc (CFELI_07330).
  Alternative to steps 2-3: Pyruvate <=> Oxaloacetate. ATP + Pyruvate + HCO3- <=> ADP + Orthophosphate + Oxaloacetate (R00344, EC 6.4.1.1). Catalysed by pyruvate carboxylase: cfiB (CFELI_04295).
4. Oxaloacetate <=> (S)-Malate. Reaction R00342 (mdh), as in step 10 of reaction sequence 1.
5. (S)-Malate <=> Fumarate. Reaction R01082 (fumC), as in step 9 of reaction sequence 1.
6. Fumarate <=> Succinate. Reaction R02164 (frdA, frdB, CFELI_01165), as in step 8 of reaction sequence 1.
7. Succinate <=> Succinyl-CoA. Reaction R00405. No gene is listed for this step.
8. Succinyl-CoA <=> 2-Oxoglutarate. Reaction R01197. No gene is listed for this step.
9. 2-Oxoglutarate <=> Isocitrate. Reaction R00267 (icd), as in step 3 of reaction sequence 1.
10. Isocitrate <=> cis-Aconitate. Reaction R01900 (acn), as in step 2 of reaction sequence 1.
11. cis-Aconitate <=> Citrate. Reaction R01325 (acn), as in step 2 of reaction sequence 1.
12. Citrate <=> (3S)-Citryl-CoA. Reaction R01322. No gene is listed for this step.
13. (3S)-Citryl-CoA <=> Oxaloacetate + Acetyl-CoA. Reaction R00354. No gene is listed for this step.

[Reaction sequence 47 (genes listed for only part of it)]
1. L-Glutamyl-tRNA(Glu) <=> (S)-4-Amino-5-oxopentanoate. Reaction R04109 (hemA), as in step 2 of reaction sequence 45.
2. (S)-4-Amino-5-oxopentanoate <=> 5-Aminolevulinate. Reaction R02272 (hemL2), as in step 3 of reaction sequence 45.
3. 5-Aminolevulinate <=> Porphobilinogen. Reaction R00036 (hemB), as in step 4 of reaction sequence 45.
4. Porphobilinogen <=> Hydroxymethylbilane. Reaction R00084 (hemC), as in step 5 of reaction sequence 45.
5. Hydroxymethylbilane <=> Uroporphyrinogen III. Reaction R03165. No gene is listed for this step.
6. Uroporphyrinogen III <=> Coproporphyrinogen III. Reaction R03197 (hemE), as in step 7 of reaction sequence 45.
7. Coproporphyrinogen III <=> Coproporphyrin III. Coproporphyrinogen III + 3 Oxygen <=> Coproporphyrin III + 3 Hydrogen peroxide (R04178, EC 1.3.3.15). Catalysed by protoporphyrinogen/coproporphyrinogen III oxidase: hemY.
8. Coproporphyrin III <=> Fe-coproporphyrin III. Fe-coproporphyrin III + 2 H+ <=> Coproporphyrin III + Fe2+ (R11329, EC 4.99.1.9). Catalysed by protoporphyrin/coproporphyrin ferrochelatase: hemH.
9. Fe-coproporphyrin III <=> Heme. Fe-coproporphyrin III + 2 Hydrogen peroxide <=> Heme + 2 CO2 + 4 H2O (R11522, EC 1.3.98.5). Catalysed by hydrogen peroxide-dependent heme synthase: CFELI_07850.

[Reaction sequence 48 (genes listed for only part of it)]
1. Chorismate <=> Isochorismate (R01717, EC 5.4.4.2). Catalysed by isochorismate synthase: dhbC (CFELI_05680), entC (CFELI_12100).
2. Isochorismate <=> 2-Succinyl-5-enolpyruvyl-6-hydroxy-3-cyclohexene-1-carboxylate. Isochorismate + 2-Oxoglutarate <=> 2-Succinyl-5-enolpyruvyl-6-hydroxy-3-cyclohexene-1-carboxylate + CO2 (R08165, EC 2.2.1.9). Catalysed by 2-succinyl-5-enolpyruvyl-6-hydroxy-3-cyclohexene-1-carboxylate synthase: menD (CFELI_01455).
3. 2-Succinyl-5-enolpyruvyl-6-hydroxy-3-cyclohexene-1-carboxylate <=> (1R,6R)-6-Hydroxy-2-succinylcyclohexa-2,4-diene-1-carboxylate. Reaction R08166. No gene is listed for this step.
4. (1R,6R)-6-Hydroxy-2-succinylcyclohexa-2,4-diene-1-carboxylate <=> 2-Succinylbenzoate. 2-Succinylbenzoate + H2O <=> (1R,6R)-6-Hydroxy-2-succinylcyclohexa-2,4-diene-1-carboxylate (R04031, EC 4.2.1.113). Catalysed by o-succinylbenzoate synthase: catB (CFELI_01445).
5. 2-Succinylbenzoate <=> 2-Succinylbenzoyl-CoA. ATP + 2-Succinylbenzoate + CoA <=> AMP + Diphosphate + 2-Succinylbenzoyl-CoA (R04030, EC 6.2.1.26). Catalysed by o-succinylbenzoate---CoA ligase: menE (CFELI_01425).
6. 2-Succinylbenzoyl-CoA <=> 1,4-Dihydroxy-2-naphthoyl-CoA. 2-Succinylbenzoyl-CoA <=> 1,4-Dihydroxy-2-naphthoyl-CoA + H2O (R07263, EC 4.1.3.36). Catalysed by naphthoate synthase: menB (CFELI_01440).
7. 1,4-Dihydroxy-2-naphthoyl-CoA <=> 1,4-Dihydroxy-2-naphthoate. Reaction R07262. No gene is listed for this step.
8. 1,4-Dihydroxy-2-naphthoate + all-trans-Polyprenyl diphosphate <=> Demethylmenaquinol. all-trans-Polyprenyl diphosphate + 1,4-Dihydroxy-2-naphthoate <=> Demethylmenaquinol + Diphosphate + CO2 (R10757, EC 2.5.1.74). Catalysed by 1,4-dihydroxy-2-naphthoate polyprenyltransferase: menA (CFELI_01420).
9. Demethylmenaquinol <=> Menaquinol. Demethylmenaquinol + S-Adenosyl-L-methionine <=> Menaquinol + S-Adenosyl-L-homocysteine (R09736, EC 2.1.1.163). Catalysed by demethylmenaquinone methyltransferase / 2-methoxy-6-polyprenyl-1,4-benzoquinol methylase: ubiE (CFELI_01515).

[Reaction sequence 49 (genes listed for only part of it)]
1. trans-Cinnamate <=> cis-3-(3-Carboxyethenyl)-3,5-cyclohexadiene-1,2-diol. trans-Cinnamate + Oxygen + NADH + H+ <=> cis-3-(3-Carboxyethenyl)-3,5-cyclohexadiene-1,2-diol + NAD+ (R06783, EC 1.14.12.19). Catalysed by 3-phenylpropionate/trans-cinnamate dioxygenase ferredoxin reductase component: bedA (CFELI_14025); 3-phenylpropionate/trans-cinnamate dioxygenase subunit alpha: hcaE1 (CFELI_14015), hcaE2 (CFELI_14055); 3-phenylpropionate/trans-cinnamate dioxygenase ferredoxin component: hcaC1 (CFELI_14020).
2. cis-3-(3-Carboxyethenyl)-3,5-cyclohexadiene-1,2-diol <=> trans-2,3-Dihydroxycinnamate. cis-3-(3-Carboxyethenyl)-3,5-cyclohexadiene-1,2-diol + NAD+ <=> trans-2,3-Dihydroxycinnamate + NADH + H+ (R06785, EC 1.3.1.87). Catalysed by 2,3-dihydroxy-2,3-dihydrophenylpropionate dehydrogenase: bphB (CFELI_14035).
3. From the substrate of step 1: trans-Cinnamate <=> trans-3-Hydroxycinnamate. Reaction R06781. No gene is listed for this step.
4. trans-3-Hydroxycinnamate <=> trans-2,3-Dihydroxycinnamate. Reaction R06787. No gene is listed for this step.
5. trans-2,3-Dihydroxycinnamate <=> 2-Hydroxy-6-ketononatrienedioate. trans-2,3-Dihydroxycinnamate + Oxygen <=> 2-Hydroxy-6-ketononatrienedioate (R06788, EC 1.13.11.16). Catalysed by 2,3-dihydroxyphenylpropionate 1,2-dioxygenase: mhpB (CFELI_13975).
6. 2-Hydroxy-6-ketononatrienedioate <=> 2-Hydroxy-2,4-pentadienoate. 2-Hydroxy-6-ketononatrienedioate + H2O <=> 2-Hydroxy-2,4-pentadienoate + Fumarate (R06789, EC 3.7.1.14). Catalysed by 2-hydroxy-6-oxonona-2,4-dienedioate hydrolase: hsaD (CFELI_13970).
7. 2-Hydroxy-2,4-pentadienoate <=> 4-Hydroxy-2-oxopentanoate. 2-Hydroxy-2,4-pentadienoate + H2O <=> 4-Hydroxy-2-oxopentanoate (R02601, EC 4.2.1.80). Catalysed by 2-oxopent-4-enoate/cis-2-oxohex-4-enoate hydratase: mhpD (CFELI_13980).
8. 4-Hydroxy-2-oxopentanoate <=> Acetaldehyde. Acetaldehyde + Pyruvate <=> 4-Hydroxy-2-oxopentanoate (R00750, EC 4.1.3.39). Catalysed by 4-hydroxy 2-oxovalerate aldolase: CFELI_13990.
9. Acetaldehyde <=> Acetyl-CoA. Acetaldehyde + CoA + NAD+ <=> Acetyl-CoA + NADH + H+ (R00228, EC 1.2.1.10). Catalysed by acetaldehyde dehydrogenase: mhpF (CFELI_13985).

[Reaction sequence 50]
1. L-Glutamine <=> Carbamoyl phosphate. 2 ATP + L-Glutamine + HCO3- + H2O <=> 2 ADP + Orthophosphate + L-Glutamate + Carbamoyl phosphate (R00575, EC 6.3.5.5). Catalysed by carbamoyl-phosphate synthase large subunit: carB2 (CFELI_07440); carbamoyl-phosphate synthase small subunit: carA1 (CFELI_07445).
2. Carbamoyl phosphate <=> N-Carbamoyl-L-aspartate. Carbamoyl phosphate + L-Aspartate <=> Orthophosphate + N-Carbamoyl-L-aspartate (R01397, EC 2.1.3.2). Catalysed by aspartate carbamoyltransferase catalytic subunit: pyrB (CFELI_07455).
3. N-Carbamoyl-L-aspartate <=> (S)-Dihydroorotate. (S)-Dihydroorotate + H2O <=> N-Carbamoyl-L-aspartate (R01993, EC 3.5.2.3). Catalysed by dihydroorotase: pyrC (CFELI_07450).
4. (S)-Dihydroorotate <=> Orotate. (S)-Dihydroorotate + Quinone <=> Orotate + Hydroquinone (R01868, EC 1.3.5.2). Catalysed by dihydroorotate dehydrogenase: pyrD (CFELI_07050).
5. Orotate + 5-Phospho-alpha-D-ribose 1-diphosphate <=> Orotidine 5'-phosphate. Orotidine 5'-phosphate + Diphosphate <=> Orotate + 5-Phospho-alpha-D-ribose 1-diphosphate (R01870, EC 2.4.2.10). Catalysed by orotate phosphoribosyltransferase: pyrE (CFELI_12610).
6. Orotidine 5'-phosphate <=> UMP. Orotidine 5'-phosphate <=> UMP + CO2 (R00965, EC 4.1.1.23). Catalysed by orotidine-5'-phosphate decarboxylase: CFELI_07435.

[Reaction sequence 51 (genes listed for only part of it)]
1. Sulfur-carrier protein <=> Adenylyl-[sulfur-carrier protein]. Reaction R07459. No gene is listed for this step.
2. Adenylyl-[sulfur-carrier protein] <=> Thiocarboxy-[sulfur-carrier protein]. Reaction R07461. No gene is listed for this step.
3. New starting compound: Glycine <=> Iminoglycine. Glycine + Oxygen <=> Iminoglycine + Hydrogen peroxide (R07463, EC 1.4.3.19). Catalysed by glycine oxidase: hcnC (CFELI_08720).
4. 1-Deoxy-D-xylulose 5-phosphate + Iminoglycine + Thiocarboxy-[sulfur-carrier protein] <=> 2-[(2R,5Z)-2-Carboxy-4-methylthiazol-5(2H)-ylidene]ethyl phosphate. 1-Deoxy-D-xylulose 5-phosphate + Iminoglycine + Thiocarboxy-[sulfur-carrier protein] <=> 2-[(2R,5Z)-2-Carboxy-4-methylthiazol-5(2H)-ylidene]ethyl phosphate + Sulfur-carrier protein + 2 H2O (R10247, EC 2.8.1.10). Catalysed by thiazole synthase: thiG (CFELI_08730).
5. 2-[(2R,5Z)-2-Carboxy-4-methylthiazol-5(2H)-ylidene]ethyl phosphate <=> 2-(2-Carboxy-4-methylthiazol-5-yl)ethyl phosphate. Reaction R09977. No gene is listed for this step.
6. New starting compound: Aminoimidazole ribotide <=> 4-Amino-2-methyl-5-(phosphooxymethyl)pyrimidine. Aminoimidazole ribotide + S-Adenosyl-L-methionine <=> 4-Amino-2-methyl-5-(phosphooxymethyl)pyrimidine + 5'-Deoxyadenosine + L-Methionine + Formate + CO (R03472, EC 4.1.99.17). Catalysed by phosphomethylpyrimidine synthase: thiC (CFELI_00245).
7. 4-Amino-2-methyl-5-(phosphooxymethyl)pyrimidine <=> 4-Amino-5-hydroxymethyl-2-methylpyrimidine diphosphate. ATP + 4-Amino-2-methyl-5-(phosphooxymethyl)pyrimidine <=> ADP + 4-Amino-5-hydroxymethyl-2-methylpyrimidine diphosphate (R04509, EC 2.7.4.7). Catalysed by hydroxymethylpyrimidine/phosphomethylpyrimidine kinase: thiD (CFELI_06750).
8. 4-Amino-5-hydroxymethyl-2-methylpyrimidine diphosphate + 2-(2-Carboxy-4-methylthiazol-5-yl)ethyl phosphate <=> Thiamin monophosphate. 4-Amino-5-hydroxymethyl-2-methylpyrimidine diphosphate + 2-(2-Carboxy-4-methylthiazol-5-yl)ethyl phosphate <=> Thiamin monophosphate + Diphosphate + CO2 (R10712, EC 2.5.1.3). Catalysed by thiamine-phosphate pyrophosphorylase: thiE (CFELI_08715).
9. Thiamin monophosphate <=> Thiamin diphosphate. ATP + Thiamin monophosphate <=> ADP + Thiamin diphosphate (R00617, EC 2.7.4.16). Catalysed by thiamine-monophosphate kinase: thiL (CFELI_05950).

[Reaction sequence 52 (genes listed for only part of it)]
1. L-Valine <=> 3-Methyl-2-oxobutanoic acid. Reaction R01214 (ilvE), as in step 5 of reaction sequence 5.
2. 3-Methyl-2-oxobutanoic acid <=> 2-Dehydropantoate. 5,10-Methylenetetrahydrofolate + 3-Methyl-2-oxobutanoic acid + H2O <=> Tetrahydrofolate + 2-Dehydropantoate (R01226, EC 2.1.2.11). Catalysed by 3-methyl-2-oxobutanoate hydroxymethyltransferase: panB (CFELI_08750).
3. 2-Dehydropantoate <=> (R)-Pantoate. (R)-Pantoate + NADP+ <=> 2-Dehydropantoate + NADPH + H+ (R02472, EC 1.1.1.169). Catalysed by 2-dehydropantoate 2-reductase: CFELI_04645.
4. New starting compound: L-Aspartate <=> beta-Alanine. Reaction R00489. No gene is listed for this step.
5. (R)-Pantoate + beta-Alanine <=> Pantothenate. ATP + (R)-Pantoate + beta-Alanine <=> AMP + Diphosphate + Pantothenate (R02473, EC 6.3.2.1). Catalysed by pantoate--beta-alanine ligase: panC1 (CFELI_08765), panC2 (CFELI_12195).

[Reaction sequence 53 (genes listed for only part of it)]
1. D-Glucose 1-phosphate <=> ADP-glucose. ATP + D-Glucose 1-phosphate <=> Diphosphate + ADP-glucose (R00948, EC 2.7.7.27). Catalysed by glucose-1-phosphate adenylyltransferase: glgC (CFELI_04855).
2. ADP-glucose <=> Amylose. Reaction R02421. No gene is listed for this step.
3. Amylose <=> Starch (R02110, EC 2.4.1.18). Catalysed by 1,4-alpha-glucan branching enzyme: glgB (CFELI_05325).
4. Starch <=> Maltodextrin. Starch + n H2O <=> (n+1) Maltodextrin (R11261, EC 3.2.1.68). Catalysed by isoamylase: glgX (CFELI_09110).
5. Maltodextrin <=> 1-alpha-D-[(1->4)-alpha-D-Glucosyl](n-1)-alpha-D-glucopyranoside. Reaction R01824. No gene is listed for this step.
6. 1-alpha-D-[(1->4)-alpha-D-Glucosyl](n-1)-alpha-D-glucopyranoside <=> alpha,alpha-Trehalose. 1-alpha-D-[(1->4)-alpha-D-Glucosyl](n-1)-alpha-D-glucopyranoside + H2O <=> alpha,alpha-Trehalose + Maltodextrin (R11256, EC 3.2.1.141). Catalysed by maltooligosyltrehalose trehalohydrolase: treZ (CFELI_09150).

[Reaction sequence 54]
1. Chorismate <=> Prephenate (R01715, EC 5.4.99.5). Catalysed by chorismate mutase: CFELI_03820.
2. Prephenate <=> Phenylpyruvate. Prephenate <=> Phenylpyruvate + H2O + CO2 (R01373, EC 4.2.1.51). Catalysed by prephenate dehydratase: pheA (CFELI_13340).
3. Phenylpyruvate <=> L-Phenylalanine. L-Phenylalanine + 2-Oxoglutarate <=> Phenylpyruvate + L-Glutamate (R00694, EC 2.6.1.9). Catalysed by histidinol-phosphate aminotransferase: pat, hisC, cobD.

[Reaction sequence 55]
1. Chorismate <=> Prephenate. Reaction R01715 (CFELI_03820), as in step 1 of reaction sequence 54.
2. Prephenate <=> 3-(4-Hydroxyphenyl)pyruvate. Prephenate + NAD+ <=> 3-(4-Hydroxyphenyl)pyruvate + CO2 + NADH + H+ (R01728, EC 1.3.1.12). Catalysed by prephenate dehydrogenase: CFELI_00795.
3. 3-(4-Hydroxyphenyl)pyruvate <=> L-Tyrosine. L-Tyrosine + 2-Oxoglutarate <=> 3-(4-Hydroxyphenyl)pyruvate + L-Glutamate (R00734, EC 2.6.1.9). Catalysed by histidinol-phosphate aminotransferase: pat, hisC, cobD.

[Reaction sequence 56 (genes listed for only part of it)]
1. L-Glutamate <=> 4-Aminobutanoate. Reaction R00261. No gene is listed for this step.
2. 4-Aminobutanoate <=> Succinate semialdehyde. 4-Aminobutanoate + 2-Oxoglutarate <=> Succinate semialdehyde + L-Glutamate (R01648, EC 2.6.1.19). Catalysed by 4-aminobutyrate aminotransferase / (S)-3-amino-2-methylpropionate transaminase / 5-aminovalerate transaminase: gabT (CFELI_10670).
3. Succinate semialdehyde <=> Succinate. Succinate semialdehyde + NAD+ + H2O <=> Succinate + NADH + H+ (R00713, EC 1.2.1.16). Catalysed by succinate-semialdehyde dehydrogenase / glutarate-semialdehyde dehydrogenase: gabD1 (CFELI_01255), gabD2 (CFELI_10665). Alternatively: Succinate semialdehyde + NADP+ + H2O <=> Succinate + NADPH + H+ (R00714, EC 1.2.1.16, 1.2.1.79). Catalysed by succinate-semialdehyde dehydrogenase / glutarate-semialdehyde dehydrogenase: gabD1, gabD2.

[Reaction sequence 57 (genes listed for only part of it)]
1. L-Methionine <=> S-Adenosyl-L-methionine. Orthophosphate + Diphosphate + S-Adenosyl-L-methionine <=> ATP + L-Methionine + H2O (R00177, EC 2.5.1.6). Catalysed by S-adenosylmethionine synthetase: metK (CFELI_07410).
2. S-Adenosyl-L-methionine <=> S-Adenosyl-L-homocysteine. S-Adenosyl-L-methionine + DNA cytosine <=> S-Adenosyl-L-homocysteine + 5-Methylcytosine in DNA (R04858, EC 2.1.1.37). Catalysed by DNA (cytosine-5)-methyltransferase 1: aplIM1 (CFELI_05030), aplIM2 (CFELI_05040).
3. S-Adenosyl-L-homocysteine <=> L-Homocysteine. S-Adenosyl-L-homocysteine + H2O <=> Adenosine + L-Homocysteine (R00192, EC 3.13.2.1). Catalysed by adenosylhomocysteinase: ahcY (CFELI_03120).
4. L-Serine + L-Homocysteine <=> L-Cystathionine. Reaction R01290. No gene is listed for this step.

[Reaction sequence 58 (genes listed for only part of it)]
1. UMP <=> UDP. ATP + UMP <=> ADP + UDP (R00158, EC 2.7.4.22). Catalysed by uridylate kinase: pyrH (CFELI_08640).
2. UDP <=> UTP. ATP + UDP <=> ADP + UTP (R00156, EC 2.7.4.6). Catalysed by nucleoside-diphosphate kinase: ndk.
3. UTP <=> CTP. Reaction R00571 or R00573. No gene is listed for this step.
4. CTP <=> CDP. ATP + CDP <=> ADP + CTP (R00570, EC 2.7.4.6). Catalysed by nucleoside-diphosphate kinase: ndk.

[Reaction sequence 59 (genes listed for only part of it)]
1. Sulfate <=> Adenylyl sulfate. ATP + Sulfate <=> Diphosphate + Adenylyl sulfate (R00529, EC 2.7.7.4). Catalysed by sulfate adenylyltransferase subunit 1: cysN (CFELI_12780); sulfate adenylyltransferase subunit 2: cysD (CFELI_12785).
2. Adenylyl sulfate <=> 3'-Phosphoadenylyl sulfate. Reaction R00509. No gene is listed for this step.
3. 3'-Phosphoadenylyl sulfate <=> Sulfite. Thioredoxin + 3'-Phosphoadenylyl sulfate <=> Thioredoxin disulfide + Sulfite + Adenosine 3',5'-bisphosphate (R02021, EC 1.8.4.8). Catalysed by phosphoadenosine phosphosulfate reductase: cysH (CFELI_12790).
4. Sulfite <=> Hydrogen sulfide. Hydrogen sulfide + 6 Oxidized ferredoxin + 3 H2O <=> Sulfite + 6 Reduced ferredoxin + 6 H+ (R00859, EC 1.8.7.1). Catalysed by sulfite reductase (ferredoxin): sir (CFELI_12800).

[Reaction sequence 60 (genes listed for only part of it)]
1. Pyruvate <=> (R)-2-Methylmalate. Reaction R07399. No gene is listed for this step.
2. (R)-2-Methylmalate <=> 2-Methylmaleate. (R)-2-Methylmalate <=> 2-Methylmaleate + H2O (R03896, EC 4.2.1.35). Catalysed by 3-isopropylmalate/(R)-2-methylmalate dehydratase large subunit: leuC; 3-isopropylmalate/(R)-2-methylmalate dehydratase small subunit: leuD.
3. 2-Methylmaleate <=> D-erythro-3-Methylmalate. 2-Methylmaleate + H2O <=> D-erythro-3-Methylmalate (R03898, EC 4.2.1.35). Catalysed by 3-isopropylmalate/(R)-2-methylmalate dehydratase large subunit: leuC; 3-isopropylmalate/(R)-2-methylmalate dehydratase small subunit: leuD.
4. D-erythro-3-Methylmalate <=> 2-Oxobutanoate. 2-Oxobutanoate + CO2 + NADH + H+ <=> D-erythro-3-Methylmalate + NAD+ (R00994, EC 1.1.1.85). Catalysed by 3-isopropylmalate dehydrogenase: leuB.

[Reaction sequence 61 (genes listed for only part of it)]
1. 5-(2-Hydroxyethyl)-4-methylthiazole <=> 4-Methyl-5-(2-phosphooxyethyl)thiazole. Reaction R04448. No gene is listed for this step.
2. New starting compound: 4-Amino-5-hydroxymethyl-2-methylpyrimidine <=> 4-Amino-2-methyl-5-(phosphooxymethyl)pyrimidine. ATP + 4-Amino-5-hydroxymethyl-2-methylpyrimidine <=> ADP + 4-Amino-2-methyl-5-(phosphooxymethyl)pyrimidine (R03471, EC 2.7.1.49). Catalysed by hydroxymethylpyrimidine/phosphomethylpyrimidine kinase: thiD.
3. 4-Amino-2-methyl-5-(phosphooxymethyl)pyrimidine <=> 4-Amino-5-hydroxymethyl-2-methylpyrimidine diphosphate. Reaction R04509 (thiD), as in step 7 of reaction sequence 51.
4. 4-Amino-5-hydroxymethyl-2-methylpyrimidine diphosphate + 4-Methyl-5-(2-phosphooxyethyl)thiazole <=> Thiamin monophosphate. 4-Amino-5-hydroxymethyl-2-methylpyrimidine diphosphate + 4-Methyl-5-(2-phosphooxyethyl)thiazole <=> Diphosphate + Thiamin monophosphate (R03223, EC 2.5.1.3). Catalysed by thiamine-phosphate pyrophosphorylase: thiE.

[Further reactions]
  trans-Hexadec-2-enoyl-CoA <=> (S)-3-Hydroxyhexadecanoyl-CoA. (S)-3-Hydroxyhexadecanoyl-CoA <=> trans-Hexadec-2-enoyl-CoA + H2O (R04738, EC 4.2.1.17). Catalysed by enoyl-CoA hydratase: echA3 (CFELI_05845).
  trans-Tetradec-2-enoyl-CoA <=> (S)-3-Hydroxytetradecanoyl-CoA. (S)-3-Hydroxytetradecanoyl-CoA <=> trans-Tetradec-2-enoyl-CoA + H2O (R04740, EC 4.2.1.17). Catalysed by enoyl-CoA hydratase: echA3.
  2-trans-Dodecenoyl-CoA <=> (S)-3-Hydroxydodecanoyl-CoA. (S)-3-Hydroxydodecanoyl-CoA <=> 2-trans-Dodecenoyl-CoA + H2O (R04170, EC 4.2.1.17). Catalysed by enoyl-CoA hydratase: echA3.
  trans-Dec-2-enoyl-CoA <=> (S)-Hydroxydecanoyl-CoA. (S)-Hydroxydecanoyl-CoA <=> trans-Dec-2-enoyl-CoA + H2O (R04744, EC 4.2.1.17). Catalysed by enoyl-CoA hydratase: echA3.
  trans-Oct-2-enoyl-CoA <=> (S)-3-Hydroxyoctanoyl-CoA. (S)-3-Hydroxyoctanoyl-CoA <=> trans-Oct-2-enoyl-CoA + H2O (R04746, EC 4.2.1.17). Catalysed by enoyl-CoA hydratase: echA3.
  trans-Hex-2-enoyl-CoA <=> (S)-Hydroxyhexanoyl-CoA. (S)-Hydroxyhexanoyl-CoA <=> trans-Hex-2-enoyl-CoA + H2O (R04749, EC 4.2.1.17). Catalysed by enoyl-CoA hydratase: echA3.
  3-Oxohexanoyl-CoA <=> Butanoyl-CoA + Acetyl-CoA. Acetyl-CoA + Butanoyl-CoA <=> CoA + 3-Oxohexanoyl-CoA (R01177, EC 2.3.1.9). Catalysed by acetyl-CoA C-acetyltransferase: CFELI_05825.
  Crotonoyl-CoA <=> (S)-3-Hydroxybutanoyl-CoA. (S)-3-Hydroxybutanoyl-CoA <=> Crotonoyl-CoA + H2O (R03026, EC 4.2.1.17). Catalysed by enoyl-CoA hydratase: echA3.
  Acetoacetyl-CoA <=> Acetyl-CoA. 2 Acetyl-CoA <=> CoA + Acetoacetyl-CoA (R00238, EC 2.3.1.9). Catalysed by acetyl-CoA C-acetyltransferase: CFELI_05825.
  Acetyl-CoA <=> Malonyl-CoA. ATP + Acetyl-CoA + HCO3- <=> ADP + Orthophosphate + Malonyl-CoA (R00742, EC 6.4.1.2). Catalysed by acetyl-CoA/propionyl-CoA/long-chain acyl-CoA carboxylase, biotin carboxylase, biotin carboxyl carrier protein: accC.
  3-Hydroxypropionyl-CoA <=> Propenoyl-CoA. 3-Hydroxypropionyl-CoA <=> Propenoyl-CoA + H2O (R03045, EC 4.2.1.17). Catalysed by enoyl-CoA hydratase: echA3.
  2-Hydroxy-cis-hex-2,4-dienoate <=> 4-Hydroxy-2-oxohexanoic acid. 2-Hydroxy-cis-hex-2,4-dienoate + H2O <=> 4-Hydroxy-2-oxohexanoic acid (R05864, EC 4.2.1.132). Catalysed by 2-oxopent-4-enoate/cis-2-oxohex-4-enoate hydratase: mhpD.
  (2S)-Ethylmalonyl-CoA <=> (2R)-Ethylmalonyl-CoA (R09979, EC 5.1.99.1). Catalysed by methylmalonyl-CoA/ethylmalonyl-CoA epimerase: CFELI_05300.
  2-Oxoglutarate <=> L-Glutamate. L-Glutamate + NADP+ + H2O <=> 2-Oxoglutarate + Ammonia + NADPH + H+ (R00248, EC 1.4.1.4). Catalysed by glutamate dehydrogenase (NADP+): gdhA (CFELI_08910).
  D-Erythrose 4-phosphate + Glycerone phosphate <=> Sedoheptulose 1,7-bisphosphate. Sedoheptulose 1,7-bisphosphate <=> Glycerone phosphate + D-Erythrose 4-phosphate (R01829, EC 4.1.2.13). Catalysed by fructose-bisphosphate aldolase, class II: fba.
  S-Adenosylmethioninamine <=> 5'-Methylthioadenosine. S-Adenosylmethioninamine + Putrescine <=> 5'-Methylthioadenosine + Spermidine (R01920, EC 2.5.1.16). Catalysed by spermidine synthase: speE (CFELI_02815).
  5'-Methylthioadenosine <=> S-Methyl-5-thio-D-ribose 1-phosphate. 5'-Methylthioadenosine + Orthophosphate <=> Adenine + S-Methyl-5-thio-D-ribose 1-phosphate (R01402, EC 2.4.2.28). Catalysed by purine-nucleoside/S-methyl-5'-thioadenosine phosphorylase / adenosine deaminase: yfiH (CFELI_09310).
  Cobalt-sirohydrochlorin <=> Cobalt-factor III. Cobalt-sirohydrochlorin + S-Adenosyl-L-methionine <=> Cobalt-factor III + S-Adenosyl-L-homocysteine (R05808, EC 2.1.1.151). Catalysed by precorrin-2 C20-methyltransferase / precorrin-3B C17-methyltransferase: cobJ.
  Cobalt-precorrin 4 <=> Cobalt-precorrin 5A. Cobalt-precorrin 4 + S-Adenosyl-L-methionine <=> Cobalt-precorrin 5A + S-Adenosyl-L-homocysteine (R05810, EC 2.1.1.271). Catalysed by precorrin-4/cobalt-precorrin-4 C11-methyltransferase: cobM.
  Cobalt-precorrin 6 <=> Cobalt-dihydro-precorrin 6. Cobalt-precorrin 6 + NADH + H+ <=> Cobalt-dihydro-precorrin 6 + NAD+ (R05812, EC 1.3.1.106). Catalysed by precorrin-6A/cobalt-precorrin-6A reductase: cobK.
  Cobalt-dihydro-precorrin 6 <=> Cobalt-precorrin 7. Cobalt-dihydro-precorrin 6 + S-Adenosyl-L-methionine <=> Cobalt-precorrin 7 + S-Adenosyl-L-homocysteine + CO2 (R07774, EC 2.1.1.196). Catalysed by precorrin-6B C5,15-methyltransferase / cobalt-precorrin-6B C5,C15-methyltransferase: cobL.
  Cobalt-precorrin 7 <=> Cobalt-precorrin 8. Cobalt-precorrin 7 + S-Adenosyl-L-methionine <=> Cobalt-precorrin 8 + S-Adenosyl-L-homocysteine (R07775, EC 2.1.1.289). Catalysed by precorrin-6B C5,15-methyltransferase / cobalt-precorrin-6B C5,C15-methyltransferase: cobL.
  Cobalt-precorrin 8 <=> Cobyrinate (R05814, EC 5.4.99.60). Catalysed by precorrin-8X/cobalt-precorrin-8 methylmutase: cobH.
  Cobyrinate <=> Cob(II)yrinate a,c diamide. Cobyrinate + 2 L-Glutamine + 2 ATP + 2 H2O <=> Cob(II)yrinate a,c diamide + 2 L-Glutamate + 2 ADP + 2 Orthophosphate (R05815, EC 6.3.5.11). Catalysed by cobyrinic acid a,c-diamide synthase: cobB2.
  Dolichyl phosphate D-mannose + [Protein]-L-serine <=> (Man)1 (Ser/Thr)1. Dolichyl phosphate D-mannose + [Protein]-L-serine <=> Dolichyl phosphate + G13027 (R07620, EC 2.4.1.109). Catalysed by dolichyl-phosphate-mannose-protein mannosyltransferase: pmt (CFELI_04010).
  5-Aminopentanoate <=> 5-Oxopentanoate. 5-Aminopentanoate + 2-Oxoglutarate <=> 5-Oxopentanoate + L-Glutamate (R02274, EC 2.6.1.48). Catalysed by 4-aminobutyrate aminotransferase / (S)-3-amino-2-methylpropionate transaminase / 5-aminovalerate transaminase: gabT.
  5-Oxopentanoate <=> Glutarate. 5-Oxopentanoate + NAD+ + H2O <=> Glutarate + NADH + H+ (R02401, EC 1.2.1.20). Catalysed by succinate-semialdehyde dehydrogenase / glutarate-semialdehyde dehydrogenase: gabD1, gabD2.
  Glutaryl-CoA <=> Crotonoyl-CoA. Glutaryl-CoA + Electron-transferring flavoprotein <=> Crotonoyl-CoA + Reduced electron-transferring flavoprotein + CO2 (R02488, EC 1.3.8.6). Catalysed by glutaryl-CoA dehydrogenase: mmgC1 (CFELI_05820), mmgC2 (CFELI_05865).

The pathway described above: Metabolic pathways - Corynebacterium felinum
KEGG pathway cfeu01100
